output_orthofinder_from_ec042 (PaulineGHG/aucomana): D-fructuronate degradation
Organism: an organism or community that the file does not name
4 reactions and 4 genes.

1. D-mannonate hydrolase (MANNONDEHYDRAT-RXN)
   D-mannonate => 2-dehydro-3-deoxy-D-gluconate + H2O  (cytosol)
   Genes: c5402

2. 2-dehydro-3-deoxygluconokinase (DEOXYGLUCONOKIN-RXN)
   2-dehydro-3-deoxy-D-gluconate + ATP => H+ + 2-dehydro-3-deoxy-D-gluconate 6-phosphate + ADP  (cytosol)
   Genes: c4337

3. KHG/KDPG aldolase [includes: 4-hydroxy-2-oxoglutarate aldolase; 2 dehydro-3-deoxy-phosphogluconate aldolase] (KDPGALDOL-RXN)
   2-dehydro-3-deoxy-D-gluconate 6-phosphate => pyruvate + D-glyceraldehyde 3-phosphate  (cytosol)
   Genes: c2263

4. D-mannonate oxidoreductase (MANNONOXIDOREDUCT-RXN)
   D-mannonate + NAD+ <=> D-fructuronate + NADH + H+  (cytosol)
   Genes: c5403

Genes: c4337, c2263, c5402, c5403